Riboflavin metabolism - Nocardia farcinica NCTC11134
KEGG pathway nfr00740
Organism: Nocardia farcinica NCTC11134 (Prokaryotes > Bacteria > Actinomycetota > Nocardia)
The steps and any description are KEGG's general ones. This genome's genes are matched to them by orthology.
Only part of this genome's gene assignments is listed here.
Class: Metabolism > Metabolism of cofactors and vitamins

Riboflavin biosynthesis, plants and bacteria, GTP => riboflavin/FMN/FAD (module M00125, partly present)
Step 1: GTP => 2,5-Diamino-6-(5-phospho-D-ribosylamino)pyrimidin-4(3H)-one. GTP + 4 H2O <=> Formate + 2,5-Diamino-6-(5-phospho-D-ribosylamino)pyrimidin-4(3H)-one + 2 Orthophosphate (R00425, EC 3.5.4.25). Catalysed by GTP cyclohydrolase II: ribA (ERS450000_01181); 3,4-dihydroxy 2-butanone 4-phosphate synthase / GTP cyclohydrolase II: ribBA (ERS450000_00456).
Step 2: 2,5-Diamino-6-(5-phospho-D-ribosylamino)pyrimidin-4(3H)-one => 5-Amino-6-(5'-phosphoribosylamino)uracil. Reaction R03459.
Step 3: 5-Amino-6-(5'-phosphoribosylamino)uracil => 5-Amino-6-(5'-phospho-D-ribitylamino)uracil. Reaction R03458.
Step 4: 5-Amino-6-(5'-phospho-D-ribitylamino)uracil => 5-Amino-6-(1-D-ribitylamino)uracil. Reaction R07280.
Step 5: New starting compound: D-Ribulose 5-phosphate => L-3,4-Dihydroxybutan-2-one 4-phosphate. D-Ribulose 5-phosphate <=> L-3,4-Dihydroxybutan-2-one 4-phosphate + Formate (R07281, EC 4.1.99.12). Catalysed by 3,4-dihydroxy 2-butanone 4-phosphate synthase / GTP cyclohydrolase II: ribBA.
Step 6: 5-Amino-6-(1-D-ribitylamino)uracil + L-3,4-Dihydroxybutan-2-one 4-phosphate => 6,7-Dimethyl-8-(D-ribityl)lumazine. 5-Amino-6-(1-D-ribitylamino)uracil + L-3,4-Dihydroxybutan-2-one 4-phosphate <=> 6,7-Dimethyl-8-(D-ribityl)lumazine + 2 H2O + Orthophosphate (R04457, EC 2.5.1.78). Catalysed by 6,7-dimethyl-8-ribityllumazine synthase: ribH (ERS450000_00457), ribH2 (ERS450000_02489).
Step 7: 6,7-Dimethyl-8-(D-ribityl)lumazine => Riboflavin. 2 6,7-Dimethyl-8-(D-ribityl)lumazine <=> Riboflavin + 5-Amino-6-(1-D-ribitylamino)uracil (R00066, EC 2.5.1.9). Catalysed by riboflavin synthase: ribE (ERS450000_00455).
Step 8: Riboflavin => FMN. ATP + Riboflavin <=> ADP + FMN (R00549, EC 2.7.1.26). Catalysed by riboflavin kinase / FMN adenylyltransferase: ribF (ERS450000_00007).
Step 9: FMN => FAD. ATP + FMN <=> Diphosphate + FAD (R00161, EC 2.7.7.2). Catalysed by riboflavin kinase / FMN adenylyltransferase: ribF.

Further reactions
- FMN => Riboflavin. FMN + H2O <=> Riboflavin + Orthophosphate (R00548, EC 3.1.3.2). Catalysed by tartrate-resistant acid phosphatase type 5: ERS450000_05450.
- FMN => Reduced FMN. Reduced FMN + NAD+ <=> FMN + NADH + H+ (R05705, EC 1.5.1.36). Catalysed by flavin reductase (NADH): hpaC (ERS450000_01248).
- Reduced FMN => Dimethylbenzimidazole. Reduced FMN + Oxygen <=> Dimethylbenzimidazole + D-Erythrose 4-phosphate + H2O (R09083, EC 1.13.11.79). Catalysed by 5,6-dimethylbenzimidazole synthase: nox_2 (ERS450000_05323).
- Dimethylallyl phosphate + Reduced FMN => Prenylated FMNH2. Dimethylallyl phosphate + Reduced FMN <=> Prenylated FMNH2 + Orthophosphate (R11225, EC 2.5.1.129). Catalysed by flavin prenyltransferase: pad1 (ERS450000_00285).
- FMN => Reduced FMN. Reduced FMN + NADP+ <=> FMN + NADPH + H+ (R05706, EC 1.5.1.38). Catalysed by FMN reductase: azo1_1 (ERS450000_00307), ssuE_1 (ERS450000_01749), ssuE_2 (ERS450000_04432).
- Riboflavin => Reduced riboflavin. Reduced riboflavin + NAD+ <=> Riboflavin + NADH + H+ (R09750, EC 1.5.1.36). Catalysed by flavin reductase (NADH): hpaC.
- FAD => FADH2. FADH2 + NAD+ <=> FAD + NADH + H+ (R09748, EC 1.5.1.36). Catalysed by flavin reductase (NADH): hpaC.
